Ubiquinone and other terpenoid-quinone biosynthesis in Cyanobium gracile (strain ATCC 27147 / PCC 6307)
Subsystem of Path2Models BMID000000142603, a genome-scale metabolic model of Cyanobium gracile (strain ATCC 27147 / PCC 6307). It holds 23 reactions and 15 genes.
The model assigns no subsystems; reactions are grouped by the KEGG pathway of their KEGG reaction, so a group may be only a fragment of its pathway. Arrows are two-way because the pipeline did not curate directions.

1. 4-(2-carboxyphenyl)-4-oxobutanoyl-CoA dehydratase (cyclizing), EC 4.1.3.36
   H2O + 1,4-dihydroxy-2-naphthoyl-CoA(4-) <-> H(+) + 4-(2'-carboxyphenyl)-4-oxobutyryl-CoA  (intracellular)
   Genes: Cyagr_0375

2. O-Succinylbenzoate:CoA ligase (AMP-forming), EC 6.2.1.26
   diphosphate(3-) + AMP + 4-(2'-carboxyphenyl)-4-oxobutyryl-CoA <-> CoA + 2-succinatobenzoate + ATP  (intracellular)
   Genes: Cyagr_2844

3. (1R,6R)-6-hydroxy-2-succinylcyclohexa-2,4-diene-1-carboxylate hydrolyase (2-succinylbenzoate-forming), EC 4.2.1.113
   2-succinatobenzoate + H2O <-> (1R,6R)-2-(3-carboxylatopropanoyl)-6-hydroxycyclohexa-2,4-diene-1-carboxylate  (intracellular)
   Genes: Cyagr_2843

4. S-adenosyl-L-methionine:3-(all-trans-octaprenyl)benzene-1,2-diol 2-O-methyltransferase, EC 2.1.1.222, 2.1.1.64
   H(+) + 2-methoxy-6-(all-trans-octaprenyl)phenol + S-adenosyl-L-homocysteine <-> S-adenosyl-L-methionine + 3-(all-trans-octaprenyl)benzene-1,2-diol  (intracellular)
   Genes: Cyagr_0408

5. S-adenosyl-L-methionine:3-polyprenylcatechol 1-O-methyltransferase, EC 2.1.1.222
   H(+) + S-adenosyl-L-homocysteine + 2-Polyprenyl-6-methoxyphenol <-> S-adenosyl-L-methionine + 2-Polyprenyl-6-hydroxyphenol  (intracellular)
   Genes: Cyagr_0408

6. R08781, EC 2.1.1.114, 2.1.1.64
   S-adenosyl-L-homocysteine + Ubiquinone <-> S-adenosyl-L-methionine + 2-Polyprenyl-3-methyl-5-hydroxy-6-methoxy-1,4-benzoquinone  (intracellular)
   Genes: Cyagr_0408

7. R05614, EC 2.1.1.64
   H(+) + S-adenosyl-L-homocysteine + Ubiquinone-8 <-> S-adenosyl-L-methionine + 5-hydroxy-6-methoxy-3-methyl-2-octaprenyl-1,4-benzoquinone  (intracellular)
   Genes: Cyagr_0408

8. R06859, EC 2.1.1.163
   H(+) + Phylloquinone + S-adenosyl-L-homocysteine <-> S-adenosyl-L-methionine + demethylphylloquinone  (intracellular)
   Genes: Cyagr_1377

9. R06858, EC 2.5.1.-
   1,4-dihydroxy-2-naphthoate + Phytyl diphosphate <-> diphosphate(3-) + CO(2) + demethylphylloquinone  (intracellular)
   Genes: Cyagr_2842

10. 2-succinyl-5-enolpyruvyl-6-hydroxy-3-cyclohexene-1-carboxylate synthase, EC 2.2.1.9
   H(+) + 2-oxoglutarate + isochorismate(2-) <-> CO(2) + 2-succinyl-5-enolpyruvyl-6-hydroxy-3-cyclohexene-1-carboxylate  (intracellular)
   Genes: Cyagr_0376

11. 4-hydroxy-3-polyprenylbenzoate carboxy-lyase, EC 4.1.1.-
   H(+) + 4-Hydroxy-3-polyprenylbenzoate <-> CO(2) + 2-Polyprenylphenol  (intracellular)
   Genes: Cyagr_0410 or Cyagr_0709

12. 3-octaprenyl-4-hydroxybenzoate carboxy-lyase, EC 4.1.1.-
   H(+) + 4-hydroxy-3-octaprenylbenzoate <-> CO(2) + 2-octaprenylphenol  (intracellular)
   Genes: Cyagr_0410 or Cyagr_0709

13. all-trans-polyprenyl diphosphate:1,4-dihydroxy-2-naphthoate polyprenyltransferase, EC 2.5.1.74
   1,4-dihydroxy-2-naphthoate + all-trans-Octaprenyl diphosphate <-> diphosphate(3-) + CO(2) + 2-Demethylmenaquinone  (intracellular)
   Genes: Cyagr_2842

14. S-adenosyl-L-methione:demethylmenaquinone methyltransferase, EC 2.1.1.163
   H(+) + S-adenosyl-L-homocysteine + Menaquinone <-> S-adenosyl-L-methionine + 2-Demethylmenaquinone  (intracellular)
   Genes: Cyagr_1377

15. R08774, EC 2.1.1.201
   S-adenosyl-L-homocysteine + 2-Polyprenyl-3-methyl-6-methoxy-1,4-benzoquinone <-> S-adenosyl-L-methionine + 2-Polyprenyl-6-methoxy-1,4-benzoquinone  (intracellular)
   Genes: Cyagr_1377

16. R08773, EC 1.14.13.-
   H2O + 2-Polyprenyl-6-methoxy-1,4-benzoquinone <-> dioxygen + 2-Polyprenyl-6-methoxyphenol  (intracellular)
   Genes: Cyagr_0794

17. R04989, EC 1.14.13.-
   2-methoxy-6-(all-trans-octaprenyl)phenol + dioxygen + NADPH <-> 6-methoxy-2-octaprenyl-1,4-benzoquinone + H2O + NADP(+)  (intracellular)
   Genes: Cyagr_0794

18. methyltransferase, EC 2.1.1.163, 2.1.1.201
   H(+) + S-adenosyl-L-homocysteine + 2-Octaprenyl-3-methyl-6-methoxy-1,4-benzoquinone <-> S-adenosyl-L-methionine + 6-methoxy-2-octaprenyl-1,4-benzoquinone  (intracellular)
   Genes: Cyagr_1377

19. Polyisopentenylpyrolinate:4-hydroxybenzoate nonaprenyltransferase, EC 2.5.1.-, 2.5.1.39
   H(+) + diphosphate(3-) + 4-Hydroxy-3-polyprenylbenzoate <-> 4-hydroxybenzoate + all-trans-Polyprenyl diphosphate  (intracellular)
   Genes: Cyagr_3237

20. all-trans-octaprenyl-diphosphate:4-hydroxybenzoate 3-octaprenyltransferase, EC 2.5.1.-, 2.5.1.39
   4-hydroxybenzoate + all-trans-Octaprenyl diphosphate <-> diphosphate(3-) + 4-hydroxy-3-octaprenylbenzoate  (intracellular)
   Genes: Cyagr_3237

21. chorismate hydroxymutase, EC 5.4.4.2, 5.4.99.6
   chorismate(2-) <-> isochorismate(2-)  (intracellular)
   Genes: Cyagr_2841

22. 1,4-dihydroxy-2-naphthoyl-CoA hydrolase, EC 3.1.2.28
   H2O + 1,4-dihydroxy-2-naphthoyl-CoA(4-) <-> H(+) + CoA + 1,4-dihydroxy-2-naphthoate  (intracellular)
   Genes: Cyagr_2847

23. L-tyrosine:2-oxoglutarate aminotransferase, EC 2.6.1.1, 2.6.1.5, 2.6.1.57, 2.6.1.9
   2-oxoglutarate + L-tyrosine zwitterion <-> 3-(4-hydroxyphenyl)pyruvate + L-glutamate  (intracellular)
   Genes: Cyagr_0685 or Cyagr_2830